Leaf427 (apachecolab/GEM-Generation-Pipeline): Butanoate metabolism
Organism: an organism or community that the file does not name
13 reactions and 16 genes.

- Acetoacetyl-CoA + H+ + Nicotinamide adenine dinucleotide phosphate - reduced <-> (R)-3-Hydroxybutyryl-CoA + Nicotinamide adenine dinucleotide phosphate in the cytosol. Acetoacetyl CoA reductase (EC 1.1.1.36), encoded by WP_056694277.1. KEGG R01977; MetaNetX MNXR145174.
- (R)-3-Hydroxybutyryl-CoA <-> Crotonoyl-CoA + H_2O in the cytosol. (3R)-3-Hydroxybutanoyl-CoA hydro-lyase (EC 4.2.1.55), encoded by WP_056690575.1 or WP_082536984.1 or WP_082537528.1. KEGG R03027; MetaNetX MNXR147976.
- Crotonoyl-CoA + H+ + Nicotinamide adenine dinucleotide - reduced -> Butanoyl-CoA + Nicotinamide adenine dinucleotide in the cytosol. Acyl-CoA dehydrogenase (butanoyl-CoA) (EC 1.3.1.44, 1.3.1.9, 1.3.99.2), encoded by WP_056692925.1 or WP_082537430.1. KEGG R01171; MetaNetX MNXR152811.
- Butanoyl-CoA + Flavin adenine dinucleotide oxidized -> Crotonoyl-CoA + Flavin adenine dinucleotide reduced in the cytosol. Acyl-CoA dehydrogenase (butanoyl-CoA) (EC 1.3.3.6, 1.3.8.1, 1.3.8.7, 1.3.99.-, 1.3.99.3), encoded by WP_056690271.1 or WP_056692925.1 or WP_056694842.1. Rhea 24004, 24005; KEGG R01175; MetaNetX MNXR192394.
- Crotonoyl-CoA + Flavin adenine dinucleotide reduced -> Butanoyl-CoA + Flavin adenine dinucleotide oxidized in the cytosol. Acyl-CoA dehydrogenase (butanoyl-CoA), encoded by WP_056692925.1. KEGG R01175; MetaNetX MNXR192394.
- Vinylacetyl-CoA <-> Crotonoyl-CoA in the cytosol. Vinylacetyl-CoA Delta-isomerase (EC 5.3.3.3), no gene assigned. Rhea 10572, 10573; KEGG R03031; MetaNetX MNXR189010.
- H+ + Trans-Hex-2-enoyl-CoA + Nicotinamide adenine dinucleotide - reduced <-> Hexanoyl-CoA (n-C6:0CoA) + Nicotinamide adenine dinucleotide in the cytosol. Acyl-CoA dehydrogenase (hexanoyl-CoA) (EC 1.3.1.44), encoded by WP_056692925.1 or WP_056694842.1. MetaNetX MNXR151211.
- (R)-3-Hydroxybutanoate + Nicotinamide adenine dinucleotide <-> Acetoacetate + H+ + Nicotinamide adenine dinucleotide - reduced in the cytosol. 3-HYDROXYBUTYRATE-DEHYDROGENASE-RXN (EC 1.1.1.30), encoded by WP_056688190.1 or WP_056698790.1. Rhea 20521, 20522; KEGG R01361; MetaNetX MNXR96232.
- R R 2 3 Butanediol + Nicotinamide adenine dinucleotide <-> R Acetoin + H+ + Nicotinamide adenine dinucleotide - reduced in the cytosol. R R  butanediol dehydrogenase (EC 1.1.1.4), encoded by WP_056690868.1. KEGG R02946; MetaNetX MNXR96327.
- R Acetoin + Nicotinamide adenine dinucleotide -> Diacetyl + H+ + Nicotinamide adenine dinucleotide - reduced in the cytosol. Acetoin dehydrogenase (EC 1.1.1.303), encoded by WP_056695600.1 or WP_056697875.1. Rhea 22900, 22901; KEGG R02855; MetaNetX MNXR95419.
- Acetyl-CoA + Butyrate (n-C4:0) -> Acetate + Butanoyl-CoA in the cytosol. Acetyl-CoA:butyrate-CoA transferase (EC 2.8.3.8), encoded by WP_056699623.1. KEGG R01179; MetaNetX MNXR147175.
- Acetyl-CoA + Hexanoate (n-C6:0) -> Acetate + Hexanoyl-CoA (n-C6:0CoA) in the cytosol. Acetyl-CoA:hexanoate-CoA transferase (EC 2.8.3.8), encoded by WP_056699623.1. MetaNetX MNXR188245.
- D-Malate + Nicotinamide adenine dinucleotide -> CO_2 + Nicotinamide adenine dinucleotide - reduced + Pyruvate in the cytosol. Malate decarboxylating oxidoreductase (decarboxylating) (EC 1.1.1.83), encoded by WP_056699157.1 or WP_056699435.1. Rhea 18365, 18366; KEGG R00215; MetaNetX MNXR101339.

Genes: WP_056694277.1, WP_056692925.1, WP_082537430.1, WP_056690271.1, WP_056694842.1, WP_056695600.1, WP_056697875.1, WP_056688190.1, WP_056698790.1, WP_056690868.1, WP_056699623.1, WP_056690575.1, WP_082536984.1, WP_082537528.1, WP_056699157.1, WP_056699435.1